Drug metabolism in Bacteroides fragilis HMW 615
Subsystem of AGORA2 Bacteroides fragilis HMW 615, a genome-scale metabolic model of Bacteroides fragilis HMW 615, version 2.01. It holds 180 reactions and 2 genes.

1. 1-hydroxy S-ibuprofen beta-glucuronidase  extracellular, periplasmatic
   1-hydroxy S-ibuprofen-glucuronide + H2O -> 1-hydroxy S-ibuprofen + D-glucuronate + H+  (periplasm)

2. 1-OH-midazolam-glucuronide beta-glucuronidase  extracellular, periplasmatic
   1-OH-midazolam-glucuronide + H2O -> 1-OH-midazolam + D-glucuronate  (periplasm)

3. 2-hydroxy-atorvastatin-acyl-glucuronide beta-glucuronidase  extracellular, periplasmatic
   2-hydroxy-atorvastatin-acyl-glucuronide + H2O -> 2-hydroxy-atorvastatin-acid / ortho-hydroxy-atorvastatin acid + D-glucuronate + H+  (periplasm)

4. 2-hydroxy-atorvastatin-lactone-glucuronide beta-glucuronidase  extracellular, periplasmatic
   2-hydroxy-atorvastatin-lactone-glucuronide + H2O -> 2-hydroxy-atorvastatin-lactone / ortho-hydroxy-atorvastatin lactone + D-glucuronate  (periplasm)

5. 2-hydroxy-S-ibuprofen beta-glucuronidase  extracellular, periplasmatic
   2-hydroxy S-ibuprofen-glucuronide + H2O -> 2-hydroxy-S-ibuprofen + D-glucuronate + H+  (periplasm)

6. 2-Hydroxy Carbamazepine Glucuronide beta-glucuronidase  extracellular, periplasmatic
   2-Hydroxy Carbamazepine Glucuronide + H2O -> 2-Hydroxycarbamazepine + D-glucuronate  (periplasm)

7. 2-Hydroxymetronidazole Glucuronide beta-glucuronidase  extracellular, periplasmatic
   2-Hydroxymetronidazole Glucuronide + H2O -> 2-Hydroxymetronidazole + D-glucuronate  (periplasm)

8. 3-hydroxy S-ibuprofen beta-glucuronidase  extracellular, periplasmatic
   3-hydroxy S-ibuprofen-glucuronide + H2O -> 3-hydroxy S-ibuprofen + D-glucuronate + H+  (periplasm)

9. 3-Hydroxy Carbamazepine Glucuronide beta-glucuronidase  extracellular, periplasmatic
   3-Hydroxy Carbamazepine Glucuronide + H2O -> 3-Hydroxycarbamazepine + D-glucuronate  (periplasm)

10. 3-Hydroxydesloratadine Glucuronide beta-glucuronidase  extracellular, periplasmatic
   3-Hydroxydesloratadine Glucuronide + H2O -> 3-Hydroxydesloratadine + D-glucuronate  (periplasm)

11. 3-Hydroxy N-Desethylamiodarone Glucuronide (3-Hydroxy_MDEA_Glc) (M15) beta-glucuronidase  extracellular, periplasmatic
   3-Hydroxy N-Desethylamiodarone Glucuronide (3-Hydroxy_MDEA_Glc) (M15) + H2O -> 3-Hydroxy N-Desethylamiodarone (3-Hydroxy_MDEA) (M8) + D-glucuronate  (periplasm)

12. 3-Hydroxymorphinan O-Glucuronide beta-glucuronidase  extracellular, periplasmatic
   3-Hydroxymorphinan O-Glucuronide + H2O -> 3-Hydroxymorphinan + D-glucuronate  (periplasm)

13. 4-Dehydroxytempol 1-O-Glucuronide beta-glucuronidase  extracellular, periplasmatic
   4-Dehydroxytempol 1-O-Glucuronide + H2O -> 4-Dehydroxytempol + D-glucuronate + H+  (periplasm)

14. 4-OH-midazolam-glucuronide beta-glucuronidase  extracellular, periplasmatic
   4-OH-midazolam-glucuronide + H2O -> 4-OH-midazolam + D-glucuronate  (periplasm)

15. 4-Hydroxydiclofenac Glucuronide beta-glucuronidase  extracellular, periplasmatic
   4-Hydroxydiclofenac Glucuronide + H2O -> 4-Hydroxydiclofenac + D-glucuronate + H+  (periplasm)

16. 4-Hydroxybenzyl Ketoprofen Glucuronide beta-glucuronidase  extracellular, periplasmatic
   4-Hydroxybenzyl Ketoprofen Glucuronide + H2O -> 4-Hydroxybenzyl Ketoprofen + D-glucuronate + H+  (periplasm)

17. 4-Hydroxy Levamisole Glucuronide beta-glucuronidase  extracellular, periplasmatic
   4-Hydroxy Levamisole Glucuronide + H2O -> 4-Hydroxy Levamisole (M1) + D-glucuronate  (periplasm)

18. 4-Hydroxymethamphetamine Glucuronide beta-glucuronidase  extracellular, periplasmatic
   4-Hydroxymethamphetamine Glucuronide + H2O -> 4-Hydroxymethamphetamine + D-glucuronate + H+  (periplasm)

19. 4-Hydroxypropranolol Glucuronide beta-glucuronidase  extracellular, periplasmatic
   4-Hydroxypropranolol Glucuronide + H2O -> 4-Hydroxypropanolol + D-glucuronate  (periplasm)

20. 4-Hydroxy Triazolam Glucuronide beta-glucuronidase  extracellular, periplasmatic
   4-Hydroxy Triazolam Glucuronide + H2O -> 4-Hydroxytriazolam + D-glucuronate  (periplasm)

21. 4-Hydroxyvoriconazole Glucuronide beta-glucuronidase  extracellular, periplasmatic
   4-Hydroxyvoriconazole Glucuronide + H2O -> 4-Hydroxyvoriconazole + D-glucuronate + H+  (periplasm)

22. 5-hydroxy-fluvastatin-glucuronide beta-glucuronidase  extracellular, periplasmatic
   5-hydroxy-fluvastatin-glucuronide + H2O -> 5-hydroxy-fluvastatin + D-glucuronate  (periplasm)

23. 5-Hydroxy-Sulfapyridine-O-Glucuronide beta-glucuronidase  extracellular, periplasmatic
   5-Hydroxy-Sulfapyridine-O-Glucuronide + H2O -> 5-Hydroxy-Sulfapyridine + D-glucuronate + H+  (periplasm)

24. 6-beta-OH-gliclazide-glucuronide beta-glucuronidase  extracellular, periplasmatic
   6-beta-OH-gliclazide-glucuronide + H2O -> 6-beta-OH-gliclazide + D-glucuronate  (periplasm)

25. 6-hydroxy-fluvastatin-glucuronide beta-glucuronidase  extracellular, periplasmatic
   6-hydroxy-fluvastatin-glucuronide + H2O -> 6-hydroxy-fluvastatin + D-glucuronate  (periplasm)

26. 7-beta-OH-gliclazide beta-glucuronidase  extracellular, periplasmatic
   7-beta-OH-gliclazide-glucuronide + H2O -> 7-beta-OH-gliclazide + D-glucuronate  (periplasm)

27. 7-hydroxy-Efavirenz Glucuronide beta-glucuronidase  extracellular, periplasmatic
   7-hydroxy-Efavirenz Glucuronide + H2O -> 7-hydroxy-Efavirenz + D-glucuronate + H+  (periplasm)

28. 8 14-Dihydroxyefavirenz Glucuronide beta-glucuronidase  extracellular, periplasmatic
   8,14-Dihydroxyefavirenz Glucuronide + H2O -> 8,14-Dihydroxyefavirenz + D-glucuronate + H+  (periplasm)

29. 8-hydroxy-Efavirenz Glucuronide beta-glucuronidase  extracellular, periplasmatic
   8-hydroxy-Efavirenz Glucuronide + H2O -> 8-hydroxy-Efavirenz + D-glucuronate + H+  (periplasm)

30. Acetaminophen glucuronide beta-glucuronidase  extracellular, periplasmatic
   Acetaminophen glucuronide + H2O -> acetaminophen/ paracetamol + D-glucuronate  (periplasm)

31. Acetaminophen Glucuronide beta-glucuronidase  extracellular, periplasmatic
   Acetaminophen Glucuronide + H2O -> acetaminophen/ paracetamol + D-glucuronate  (periplasm)

32. Acetyl 4-Aminobenzoylglycine Glucuronide beta-glucuronidase  extracellular, periplasmatic
   Acetyl 4-Aminobenzoylglycine Glucuronide + H2O -> Acetyl 4-Aminobenzoylglycine + D-glucuronate  (periplasm)

33. Glycerone Phosphate Phosphohydrolase (Fostamatinib), periplasmatic
   O2 [periplasm] + R788 (Fostamatinib) [periplasm] -> CO2 [periplasm] + H+ [cytosol] + phosphate [cytosol] + R406 [periplasm]

34. 4-Hydroxyalprazolam Glucuronide beta-glucuronidase  extracellular, periplasmatic
   4-Hydroxyalprazolam Glucuronide + H2O -> 4-Hydroxyalprazolam + D-glucuronate  (periplasm)

35. Alpha-Hydroxyalprazolam Glucuronide beta-glucuronidase  extracellular, periplasmatic
   Alpha-Hydroxyalprazolam Glucuronide + H2O -> Alpha-Hydroxyalprazolam + D-glucuronate  (periplasm)

36. Desmethylalfentanil Glucuronide (AM14 Glucuronide) beta-glucuronidase  extracellular, periplasmatic
   Desmethylalfentanil Glucuronide (AM14 Glucuronide) + H2O -> Desmethylalfentanil (AM14) + D-glucuronate + H+  (periplasm)

37. AM1c-glucuronide (cyclosporine) beta-glucuronidase  extracellular, periplasmatic
   AM1c-glucuronide (cyclosporine) + H2O -> AM1c (cyclosporine) + D-glucuronate  (periplasm)

38. N-(4-Hydroxyphenyl)Propanamide Glucuronide (AM5 Glucuronide) beta-glucuronidase  extracellular, periplasmatic
   N-(4-Hydroxyphenyl)Propanamide Glucuronide (AM5 Glucuronide) + H2O -> N-(4-Hydroxyphenyl)Propanamide (AM5) + D-glucuronate + H+  (periplasm)

39. Desmethylnoralfentanil Glucuronide (AM6 Glucuronide) beta-glucuronidase  extracellular, periplasmatic
   Desmethylnoralfentanil Glucuronide (AM6 Glucuronide) + H2O -> Desmethylnoralfentanil (AM6) + D-glucuronate + H+  (periplasm)

40. Carboxylamiodarone Glucuronide (M19) beta-glucuronidase  extracellular, periplasmatic
   Carboxylamiodarone Glucuronide (M19) + H2O -> Carboxylamiodarone (M12) + D-glucuronate + H+  (periplasm)

41. Amiodarone Glucuronide (M16) beta-glucuronidase  extracellular, periplasmatic
   Amiodarone Glucuronide (M16) + H2O -> Amiodarone + D-glucuronate + H+  (periplasm)

42. Amantadine M6 Glucuronide beta-glucuronidase  extracellular, periplasmatic
   Amantadine M6 Glucuronide + H2O -> Oxidation Product Of M3 M6 + D-glucuronate  (periplasm)

43. 4-Aminobenzoylglycine Glucuronide beta-glucuronidase  extracellular, periplasmatic
   4-Aminobenzoylglycine Glucuronide + H2O -> 4-Aminobenzoylglycine + D-glucuronate  (periplasm)

44. atorvastatin-acyl-glucuronide / G2 beta-glucuronidase  extracellular, periplasmatic
   atorvastatin-acyl-glucuronide / G2 -> atorvastatin-lactone + D-glucuronate  (periplasm)

45. atorvastatin-ether-glucuronide -G1 beta-glucuronidase  extracellular, periplasmatic
   atorvastatin-ether-glucuronide -G1 + 2 H2O -> atorvastatin-acid + 2 D-glucuronate  (periplasm)

46. atorvastatin-lactone-ether-glucuronide / G3 beta-glucuronidase  extracellular, periplasmatic
   atorvastatin-lactone-ether-glucuronide / G3 + H2O -> atorvastatin-lactone + D-glucuronate  (periplasm)

47. Bis-(P-Hydroxy-Phenyl)-Pyridyl-2-Methane Glucuronide beta-glucuronidase  extracellular, periplasmatic
   Bis-(P-Hydroxy-Phenyl)-Pyridyl-2-Methane Glucuronide + H2O -> (Bis-(P-Hydroxyphenyl)-Pyridyl-2-Methane + D-glucuronate + H+  (periplasm)

48. BILR M10 beta-glucuronidase  extracellular, periplasmatic
   BILR M10 + H2O -> BILR 355 + D-glucuronate + H+  (periplasm)

49. BILR M12 beta-glucuronidase  extracellular, periplasmatic
   BILR M12 + H2O -> BILR M7 + D-glucuronate + H+  (periplasm)

50. BILR M15 beta-glucuronidase  extracellular, periplasmatic
   BILR M15 + H2O -> BILR M14 + D-glucuronate + H+  (periplasm)

51. BILR M16 beta-glucuronidase  extracellular, periplasmatic
   BILR M16 + H2O -> BILR 355 + D-glucuronate + H+  (periplasm)

52. Bosentan Glucuronide beta-glucuronidase  extracellular, periplasmatic
   Bosentan Glucuronide + H2O -> Bosentan + D-glucuronate + H+  (periplasm)

53. Benzoic acid glucuronide beta-glucuronidase  extracellular, periplasmatic
   Benzoic Acid Glucuronide + H2O -> benzoate + D-glucuronate + H+  (periplasm)

54. S-carboxy ibuprofen beta-glucuronidase  extracellular, periplasmatic
   S-carboxy ibuprofen glucuronide + H2O -> S-carboxy ibuprofen + D-glucuronate + H+  (periplasm)

55. Carbamazepine Glucuronide beta-glucuronidase  extracellular, periplasmatic
   Carbamazepine Glucuronide + H2O -> Carbamazepine + D-glucuronate  (periplasm)

56. CD6168 Glucuronide beta-glucuronidase  extracellular, periplasmatic
   CD6168 Glucuronide + H2O -> CD6168 + D-glucuronate + 2 H+  (periplasm)

57. Chloramphenicol 3-Glucuronide beta-glucuronidase  extracellular, periplasmatic
   Chloramphenicol 3-Glucuronide + H2O -> Chloramphenicol + D-glucuronate  (periplasm)

58. Carboxycelecoxib Glucuronide beta-glucuronidase  extracellular, periplasmatic
   Carboxycelecoxib Glucuronide + H2O -> Carboxycelecoxib + D-glucuronate + H+  (periplasm)

59. Celecoxib Glucuronide beta-glucuronidase  extracellular, periplasmatic
   Celecoxib Glucuronide + H2O -> Celecoxib + D-glucuronate  (periplasm)

60. Clopidogrel Acyl-Beta-D-Glucuronide beta-glucuronidase  extracellular, periplasmatic
   Clopidogrel Acyl-Beta-D-Glucuronide + H2O -> Clopidogrel Carboxylic Acid + D-glucuronate  (periplasm)

61. cerivastatin-M1-glucuronide beta-glucuronidase  extracellular, periplasmatic
   cerivastatin-M1-glucuronide + H2O -> cerivastatin-M1 + D-glucuronate  (periplasm)

62. cerivastatin-M23-glucuronide beta-glucuronidase  extracellular, periplasmatic
   cerivastatin-M23-glucuronide + H2O -> cerivastatin-M23 + D-glucuronate  (periplasm)

63. Deaminated Amiodarone Glucuronide (M14) beta-glucuronidase  extracellular, periplasmatic
   Deaminated Amiodarone Glucuronide (M14) + H2O -> Deaminated Amiodarone (M5) + D-glucuronate  (periplasm)

64. Diclofenac Acyl Glucuronide beta-glucuronidase  extracellular, periplasmatic
   Diclofenac Acyl Glucuronide + H2O -> Diclofenac + D-glucuronate + H+  (periplasm)

65. Di-N-Desethylamiodarone Glucuronide Conjugate (DDEA_Glc) beta-glucuronidase  extracellular, periplasmatic
   Di-N-Desethylamiodarone Glucuronide Conjugate (DDEA_Glc) + H2O -> Di-N-Desethylamiodarone (DDEA) + D-glucuronate  (periplasm)

66. Desmethylastemozole Glucuronide beta-glucuronidase  extracellular, periplasmatic
   Desmethylastemozole Glucuronide + H2O -> Desmethylastemizole + D-glucuronate  (periplasm)

67. Cytidine Deaminase (Gemcitabine)
   Gemcitabine + H2O + H+ -> 2,2-Difluorodeoxyuridine + Ammonium  (cytosol)
   Genes: 1073387.4.3455.peg

68. Digoxin 16-Glucuronide beta-glucuronidase  extracellular, periplasmatic
   Digoxin 16-Glucuronide + H2O -> Digoxin + D-glucuronate + H+  (periplasm)

69. Deleobuvir Glucuronide beta-glucuronidase  extracellular, periplasmatic
   Deleobuvir Glucuronide + H2O -> Deleobuvir + D-glucuronate + 2 H+  (periplasm)

70. Donepezil Metabolite M11 beta-glucuronidase  extracellular, periplasmatic
   Donepezil Metabolite M11 + H2O -> 6-O-Desmethyldonepezil + D-glucuronate  (periplasm)

71. Donepezil Metabolite M12 beta-glucuronidase  extracellular, periplasmatic
   Donepezil Metabolite M12 + H2O -> 5-O-Desmethyl Donepezil + D-glucuronate  (periplasm)

72. Donepezil Metabolite M13 beta-glucuronidase  extracellular, periplasmatic
   Donepezil Metabolite M13 + H2O -> Donepezil Metabolite M9 + D-glucuronate  (periplasm)

73. Donepezil Metabolite M14 beta-glucuronidase  extracellular, periplasmatic
   Donepezil Metabolite M14 + H2O -> Donepezil Metabolite M9 + D-glucuronate  (periplasm)

74. Etravarine Dihydroxylated Glucuronide beta-glucuronidase  extracellular, periplasmatic
   Etravarine Dihydroxylated Glucuronide + H2O -> Etravarine Dihydroxylated (M4, M5, M6) + D-glucuronate + H+  (periplasm)

75. Dihydroxyvoriconazole Glucuronide beta-glucuronidase  extracellular, periplasmatic
   Dihydroxyvoriconazole Glucuronide + H2O -> Dihydroxyvoriconazole + D-glucuronate + H+  (periplasm)

76. Dextrorphan O-Glucuronide beta-glucuronidase  extracellular, periplasmatic
   Dextrorphan O-Glucuronide + H2O -> Dextrorphan + D-glucuronate + H+  (periplasm)

77. Efavirenz Glucuronide beta-glucuronidase  extracellular, periplasmatic
   Efavirenz Glucuronide + H2O -> Efavirenz + D-glucuronate + H+  (periplasm)

78. Eltrombopag Glucuronide (M2) beta-glucuronidase  extracellular, periplasmatic
   Eltrombopag Glucuronide (M2) + H2O -> Eltrombopag + D-glucuronate + H+  (periplasm)

79. Eltrombopag M4 (Glucuronide Conjugate) beta-glucuronidase  extracellular, periplasmatic
   Eltrombopag M4 (Glucuronide Conjugate) + H2O -> D-glucuronate + H+ + Sb_Y (Intermediate Of M4)  (periplasm)

80. Estradiol-17-glucuronide beta-glucuronidase  extracellular, periplasmatic
   17beta-estradiol 3-glucosiduronic acid + H2O -> Estradiol c + D-glucuronate + H+  (periplasm)

81. Estriol-16-glucuronide beta-glucuronidase  extracellular, periplasmatic
   16-Glucuronide-estriol + H2O -> Estriol c + D-glucuronate + H+  (periplasm)

82. Estrone-3-glucuronide beta-glucuronidase  extracellular, periplasmatic
   estrone 3-glucosiduronic acid + H2O -> Estrone cytosol + D-glucuronate + H+  (periplasm)

83. Ezetimibe Glucuronide beta-glucuronidase  extracellular, periplasmatic
   Ezetimibe Glucuronide + H2O -> Ezetimibe + D-glucuronate  (periplasm)

84. fluvstatin-glucuronide beta-glucuronidase  extracellular, periplasmatic
   fluvstatin-glucuronide + H2O -> fluvastatin + D-glucuronate  (periplasm)

85. des-isopropyl-dihydro-fluvastatin-tetranor-glucuronide beta-glucuronidase  extracellular, periplasmatic
   des-isopropyl-dihydro-fluvastatin-tetranor-glucuronide + H2O -> des-isopropyl-dihydro-fluvastatin-tetranor + D-glucuronate  (periplasm)

86. B-Galactosidase (Lactulose), Extracellular, periplasmatic
   H2O + Lactulose -> D-Fructose + D-Galactose  (periplasm)

87. Glycocholate hydrolysis by bile salt hydrolase (EC 3.5.1.24), periplasmatic
   glycocholate + H2O -> Cholate + Glycine + H+  (periplasm)

88. Galantamine Glucuronide beta-glucuronidase  extracellular, periplasmatic
   Galantamine Glucuronide + H2O -> D-glucuronate + Galantamine  (periplasm)

89. Gemfibrozil 1-O-Beta-Glucuronide beta-glucuronidase  extracellular, periplasmatic
   Gemfibrozil 1-O-Beta-Glucuronide + H2O -> D-glucuronate + Gemfibrozil + H+  (periplasm)

90. M3 Glucuronide beta-glucuronidase  extracellular, periplasmatic
   M3 Glucuronide + H2O -> D-glucuronate + Gemfibrozil M3 (Benzoic Acid Metabolite) + H+  (periplasm)

91. M2 Glucuronide beta-glucuronidase  extracellular, periplasmatic
   M2 Glucuronide + H2O -> D-glucuronate + Gemfibrozil M2 (Benzyl Alcohol Metabolite) + H+  (periplasm)

92. M1 Glucuronide beta-glucuronidase  extracellular, periplasmatic
   M1 Glucuronide + H2O -> D-glucuronate + Gemfibrozil M1 (4-Ring Hydroxylated Metabolite) + H+  (periplasm)

93. glucuronide-thiomethyl-acetaminophen conjugate beta-glucuronidase  extracellular, periplasmatic
   glucuronide-thiomethyl-acetaminophen conjugate + H2O -> D-glucuronate + thiomethyl-conjugate-acetaminophen  (periplasm)

94. H+/K+ Gastric/Non-Gastric P-ATPase And ABC ATPase, periplasmatic, EC 3.6.3.10, 3.6.3.12
   ATP [cytosol] + H2O [cytosol] + potassium [periplasm] -> ADP [cytosol] + H+ [periplasm] + potassium [cytosol] + phosphate [cytosol]

95. Hesperetin 3 7-Diglucuronide beta-glucuronidase  extracellular, periplasmatic
   H2O + Hesperetin 3,7-Diglucuronide -> D-glucuronate + Hesperetin 3-O-Glucuronide (Aglycone Of Hesperidin)  (periplasm)

96. Hesperetin 3-O-Glucuronide (Aglycone Of Hesperidin) beta-glucuronidase  extracellular, periplasmatic
   H2O + Hesperetin 3-O-Glucuronide (Aglycone Of Hesperidin) -> D-glucuronate + Hesperetin  (periplasm)

97. Hesperetin 3 7-Diglucuronide beta-glucuronidase  extracellular, periplasmatic
   H2O + Hesperetin 3,7-Diglucuronide -> D-glucuronate + Hesperetin 7-O-Glucuronide (Aglycone Of Hesperidin)  (periplasm)

98. Hesperetin 7-O-Glucuronide (Aglycone Of Hesperidin) beta-glucuronidase  extracellular, periplasmatic
   H2O + Hesperetin 7-O-Glucuronide (Aglycone Of Hesperidin) -> D-glucuronate + Hesperetin  (periplasm)

99. Hesperetin 3-O-Glucuronide 7-Sulfate beta-glucuronidase  extracellular, periplasmatic
   H2O + Hesperetin 3-O-Glucuronide 7-Sulfate -> D-glucuronate + H+ + Hesperetin 7-O-Sulfate  (periplasm)

100. Hesperetin 7-O-Glucuronide 3-Sulfate beta-glucuronidase  extracellular, periplasmatic
   H2O + Hesperetin 7-O-Glucuronide 3-Sulfate -> D-glucuronate + H+ + Hesperetin 3-O-Sulfate  (periplasm)

101. ibuprofen acyl glucuronide beta-glucuronidase  extracellular, periplasmatic
   H2O + ibuprofen acyl glucuronide -> D-glucuronate + H+ + ibuprofen-S  (periplasm)

102. Indomethacin Glucuronide beta-glucuronidase  extracellular, periplasmatic
   H2O + Indomethacin Glucuronide -> D-glucuronate + H+ + Indomethacin  (periplasm)

103. Indanyl Glucuronide M1 beta-glucuronidase  extracellular, periplasmatic
   H2O + Indanyl Glucuronide M1 -> D-glucuronate + H+ + Indinavir  (periplasm)

104. Isosorbide 5-Mononitrate 2-Beta-D-Glucuronide beta-glucuronidase  extracellular, periplasmatic
   H2O + Isosorbide 5-Mononitrate 2-Beta-D-Glucuronide -> D-glucuronate + Isosorbide 5-Mononitrate  (periplasm)

105. Beta-2-1 fructan degradation, extracellular, periplasmatic
   2 H2O + Kestose (2 fru, 1 glc inulin-type fructo-oligosaccharide) -> 2 D-Fructose + D-glucose  (periplasm)

106. Beta-2-1 fructan degradation, extracellular, periplasmatic
   4 H2O + Kestopentaose (4 fru, 1 glc inulin-type fructo-oligosaccharide) -> 4 D-Fructose + D-glucose  (periplasm)

107. Beta-2-1 fructan degradation, extracellular, periplasmatic
   3 H2O + Kestotetraose (3 fru, 1 glc inulin-type fructo-oligosaccharide) -> 3 D-Fructose + D-glucose  (periplasm)

108. Ketoprofen Glucuronide beta-glucuronidase  extracellular, periplasmatic
   H2O + Ketoprofen Glucuronide -> D-glucuronate + H+ + Ketoprofen (2-(3-Benzoylphenyl)Propionic Acid)  (periplasm)

109. Losartan-N1-glucuronide beta-glucuronidase  extracellular, periplasmatic
   H2O + Losartan-N1-glucuronide -> D-glucuronate + H+ + Losartan  (periplasm)

110. Losartan-M4 (glucuronide derivative) beta-glucuronidase  extracellular, periplasmatic
   H2O + Losartan-M4 (glucuronide derivative) -> D-glucuronate + H+ + Losartan-E3174/ losartan-M6  (periplasm)

111. Losartan-N2-glucuronide / Losartan-M7 beta-glucuronidase  extracellular, periplasmatic
   H2O + Losartan-N2-glucuronide / Losartan-M7 -> D-glucuronate + H+ + Losartan  (periplasm)

112. Midazolam-glucuronide beta-glucuronidase  extracellular, periplasmatic
   H2O + Midazolam-Glucuronide -> D-glucuronate + Midazolam  (periplasm)

113. Midazolam Glucuronide beta-glucuronidase  extracellular, periplasmatic
   H2O + Midazolam Glucuronide -> D-glucuronate + Midazolam  (periplasm)

114. Misonidazole Glucuronide beta-glucuronidase  extracellular, periplasmatic
   H2O + Misonidazole Glucuronide -> D-glucuronate + Misonidazole  (periplasm)

115. Morphine 3-Glucuronide beta-glucuronidase  extracellular, periplasmatic
   H2O + Morphine 3-Glucuronide -> D-glucuronate + H+ + Morphine  (periplasm)

116. Morphine 6-Glucuronide beta-glucuronidase  extracellular, periplasmatic
   H2O + Morphine 6-Glucuronide -> D-glucuronate + H+ + Morphine  (periplasm)

117. Metronidazole Beta-D-Glucuronide beta-glucuronidase  extracellular, periplasmatic
   H2O + Metronidazole Beta-D-Glucuronide -> D-glucuronate + Metronidazole  (periplasm)

118. Nisoldipine (M5) Glucuronide beta-glucuronidase  extracellular, periplasmatic
   H2O + Nisoldipine (M5) Glucuronide -> D-glucuronate + H+ + Nisoldipine (M5)  (periplasm)

119. Norverapamil Glucuronide beta-glucuronidase  extracellular, periplasmatic
   H2O + H+ + Norverapamil Glucuronide -> D-glucuronate + Norverapamil  (periplasm)

120. N-Hydroxylated Phenacetin Glucuronide beta-glucuronidase  extracellular, periplasmatic
   N-Hydroxylated Phenacetin Glucuronide + H2O -> N-Hydroxylated Phenacetin + D-glucuronate  (periplasm)

121. O-Desmethylepigalantamine Glucuronide beta-glucuronidase  extracellular, periplasmatic
   H2O + O-Desmethylepigalantamine Glucuronide -> D-glucuronate + O-Desmethylepigalantamine  (periplasm)

122. O-Desmethylgalantamine Glucuronide beta-glucuronidase  extracellular, periplasmatic
   H2O + O-Desmethylgalantamine Glucuronide -> D-glucuronate + O-Desmethylgalantamine  (periplasm)

123. Etravarine Monohydroxylated Glucuronide (M7) beta-glucuronidase  extracellular, periplasmatic
   H2O + Etravarine Monohydroxylated Glucuronide (M7) -> D-glucuronate + H+ + Etravarine Monohydroxylated (M1, M2, M3)  (periplasm)

124. Phenobarbital O-Glucuronide beta-glucuronidase  extracellular, periplasmatic
   H2O + Phenobarbital O-Glucuronide -> D-glucuronate + P-Hydroxyphenobarbital  (periplasm)

125. 3-(3-hydroxyphenyl)propionate glucuronide beta-glucuronidase  extracellular, periplasmatic
   H2O + 3-(3-Hydroxyphenyl)Propionate Glucuronide -> D-glucuronate + p-hydroxyphenylpropionic acid  (periplasm)

126. Phenacetin Glucuronide beta-glucuronidase  extracellular, periplasmatic
   H2O + Phenacetin Glucuronide -> N-Hydroxylated Phenacetin + D-glucuronate  (periplasm)

127. Probenecid Acyl Beta-D-Glucuronide beta-glucuronidase  extracellular, periplasmatic
   H2O + Probenecid Acyl Beta-D-Glucuronide -> D-glucuronate + H+ + Probenecid  (periplasm)

128. Prontosil Glucuronide beta-glucuronidase  extracellular, periplasmatic
   H2O + Prontosil Glucuronide -> D-glucuronate + Prontosil  (periplasm)

129. Propranolol Glucuronide beta-glucuronidase  extracellular, periplasmatic
   H2O + Propranolol Glucuronide -> D-glucuronate + Propranolol  (periplasm)

130. Paroxetine Mii Glucuronide beta-glucuronidase  extracellular, periplasmatic
   H2O + Paroxetine Mii Glucuronide -> D-glucuronate + H+ + Paroxetine Mii  (periplasm)

131. Paroxetine Mi Glucuronide beta-glucuronidase  extracellular, periplasmatic
   H2O + Paroxetine Mi Glucuronide -> D-glucuronate + H+ + Paroxetine Mi  (periplasm)

132. pitavastatin-glucuronide beta-glucuronidase  extracellular, periplasmatic
   2 H2O + pitavastatin-glucuronide -> 2 D-glucuronate + 2 H+ + pitavastatin  (periplasm)

133. pravastatin glucuronide beta-glucuronidase  extracellular, periplasmatic
   H2O + pravastatin glucuronide -> D-glucuronate + pravastatin  (periplasm)

134. Pyrimidine-Nucleoside Phosphorylase (Brivudine)
   2 Brivudine + O2 + 2 phosphate -> 2 (E)-5-(2-Bromovinyl)Uracil + 2 alpha-D-Ribose 1-phosphate  (cytosol)
   Genes: 1073387.4.74_17.peg

135. Pyrimidine-Nucleoside Phosphorylase (Sorivudine)
   phosphate + Sorivudine -> (E)-5-(2-Bromovinyl)Uracil + alpha-D-Ribose 1-phosphate  (cytosol)
   Genes: 1073387.4.74_17.peg

136. Lactam N-Glucuronide Of R406 beta-glucuronidase  extracellular, periplasmatic
   H2O + Lactam N-Glucuronide Of R406 -> D-glucuronate + H+ + R406  (periplasm)

137. Glucuronide R529 beta-glucuronidase  extracellular, periplasmatic
   H2O + Glucuronide R529 -> D-glucuronate + H+ + R529  (periplasm)

138. Regorafenib-glucuronide beta-glucuronidase  extracellular, periplasmatic
   H2O + regorafenib-N-ß-glucuronide -> D-glucuronate + H+ + Regorafenib  (periplasm)

139. Repaglinide Acyl-Beta-D-Glucuronide beta-glucuronidase  extracellular, periplasmatic
   H2O + Repaglinide Acyl-Beta-D-Glucuronide -> D-glucuronate + H+ + Repaglinide  (periplasm)

140. SKF 104557 Carbamyl Glucuronide beta-glucuronidase  extracellular, periplasmatic
   H2O + SKF 104557 Carbamyl Glucuronide -> CO2 + D-glucuronate + H+ + SKF 104557 (N-Despropyl Ropinirole)  (periplasm)

141. SKF 96990 Glucuronide beta-glucuronidase  extracellular, periplasmatic
   H2O + SKF 96990 Glucuronide -> D-glucuronate + SKF 96990  (periplasm)

142. SKF 89124 Glucuronide beta-glucuronidase  extracellular, periplasmatic
   H2O + SKF 89124 Glucuronide -> D-glucuronate + Hydroxy Ropinirole  (periplasm)

143. rosuvastatin-glucuronide beta-glucuronidase  extracellular, periplasmatic
   2 H2O + rosuvastatin-glucuronide -> 2 D-glucuronate + 2 H+ + rosuvastatin  (periplasm)

144. R-6-Hydroxywarfarin Glucuronate beta-glucuronidase  extracellular, periplasmatic
   R-6-Hydroxywarfarin Glucuronate + H2O -> R-6-Hydroxywarfarin + D-glucuronate + 2 H+  (periplasm)

145. R-7-Hydroxy Warfarin Glucuronate beta-glucuronidase  extracellular, periplasmatic
   R-7-Hydroxy Warfarin Glucuronate + H2O -> R-7-Hydroxywarfarin + D-glucuronate + 2 H+  (periplasm)

146. R-8-Hydroxywarfarin Glucuronate beta-glucuronidase  extracellular, periplasmatic
   R-8-Hydroxywarfarin Glucuronate + H2O -> R-8-Hydroxywarfarin + D-glucuronate + 2 H+  (periplasm)

147. SCH 488128 beta-glucuronidase  extracellular, periplasmatic
   H2O + SCH 488128 -> Ezetimibe + D-glucuronate  (periplasm)

148. SCH 57871 Glucuronide beta-glucuronidase  extracellular, periplasmatic
   H2O + SCH 57871 Glucuronide -> D-glucuronate + SCH 57871  (periplasm)

149. Nw 1689 Acyl Glucuronide beta-glucuronidase  extracellular, periplasmatic
   H2O + Nw 1689 Acyl Glucuronide -> D-glucuronate + H+ + Nw 1689 (N-Dealkylated Safinamide)  (periplasm)

150. Sulfathiazole Glucuronide beta-glucuronidase  extracellular, periplasmatic
   H2O + Sulfathiazole Glucuronide -> D-glucuronate + Sulfathiazole  (periplasm)

151. simvastatin-acyl-glucuronide beta-glucuronidase  extracellular, periplasmatic
   H2O + simvastatin-acyl-glucuronide -> D-glucuronate + H+ + simvastatin dihydroxy acid form  (periplasm)

152. 2-Sulfamoylacetylphenol Glucuronide beta-glucuronidase  extracellular, periplasmatic
   H2O + 2-Sulfamoylacetylphenol Glucuronide -> D-glucuronate + H+ + 2-Sulfamoylacetylphenol  (periplasm)

153. SN38 glucuronide beta-glucuronidase  extracellular, periplasmatic
   H2O + SN38 glucuronide -> D-glucuronate + H+ + SN-38  (periplasm)

154. Sulfinpyrazone Glucuronide beta-glucuronidase  extracellular, periplasmatic
   H2O + Sulfinpyrazone Glucuronide -> D-glucuronate + Sulfinpyrazone  (periplasm)

155. Sulfinpyrazone Sulfone Glucuronide beta-glucuronidase  extracellular, periplasmatic
   H2O + Sulfinpyrazone Sulfone Glucuronide -> D-glucuronate + Sulfinpyrazone Sulfone  (periplasm)

156. Sitagliptin M3 (Ether Glucuronide Conjugate Of A Hydroxylated Derivative) beta-glucuronidase  extracellular, periplasmatic
   H2O + Sitagliptin M3 (Ether Glucuronide Conjugate Of A Hydroxylated Derivative) -> D-glucuronate + Sitagliptin  (periplasm)

157. Sitagliptin M4 (N-Carbomyl Glucuronide Conjugate) beta-glucuronidase  extracellular, periplasmatic
   H2O + H+ + Sitagliptin M4 (N-Carbomyl Glucuronide Conjugate) -> CO2 + D-glucuronate + Sitagliptin  (periplasm)

158. S-4-Hydroxywarfarin Glucuronate beta-glucuronidase  extracellular, periplasmatic
   S-4-Hydroxywarfarin Glucuronate + H2O -> S-4-Hydroxywarfarin + D-glucuronate + 2 H+  (periplasm)

159. S-6-Hydroxywarfarin Glucuronate beta-glucuronidase  extracellular, periplasmatic
   S-6-Hydroxywarfarin Glucuronate + H2O -> S-6-Hydroxywarfarin + D-glucuronate + 2 H+  (periplasm)

160. N-(2-Methyl-3-Chlorophenyl)-Anthranilic Acid beta-glucuronidase  extracellular, periplasmatic
   H2O + N-(2-Methyl-3-Chlorophenyl)-Anthranilic Acid -> D-glucuronate + H+ + Tolfenamic Acid  (periplasm)

161. Troglitazone Glucuronide beta-glucuronidase  extracellular, periplasmatic
   H2O + Troglitazone Glucuronide -> D-glucuronate + Troglitazone  (periplasm)

162. N-(2-Hydroxymethyl-3-Chlorophenyl)-Anthranilic Acid beta-glucuronidase  extracellular, periplasmatic
   H2O + N-(2-Hydroxymethyl-3-Chlorophenyl)-Anthranilic Acid -> D-glucuronate + H+ + Tolfenamic Acid 2  (periplasm)

163. N-(2-Hydroxymethyl-3-Chloro-4-Hydroxyphenyl)-Anthranilic Acid beta-glucuronidase  extracellular, periplasmatic
   H2O + N-(2-Hydroxymethyl-3-Chloro-4-Hydroxyphenyl)-Anthranilic Acid -> D-glucuronate + H+ + Tolfenamic Acid 2A  (periplasm)

164. N-(2-Formyl-3-Chlorophenyl) Anthranilic Acid beta-glucuronidase  extracellular, periplasmatic
   H2O + N-(2-Formyl-3-Chlorophenyl) Anthranilic Acid -> D-glucuronate + H+ + Tolfenamic Acid 3  (periplasm)

165. Tolfenamic Acid M4A beta-glucuronidase  extracellular, periplasmatic
   H2O + Tolfenamic Acid M4A -> D-glucuronate + H+ + Tolfenamic Acid 1A  (periplasm)

166. N-(2-Methyl-3- Chloro-4-Hydroxyphenyl)-Anthranilic Acid beta-glucuronidase  extracellular, periplasmatic
   H2O + N-(2-Methyl-3- Chloro-4-Hydroxyphenyl)-Anthranilic Acid -> D-glucuronate + H+ + Tolfenamic Acid 1A  (periplasm)

167. Tolfenamic Acid M5A beta-glucuronidase  extracellular, periplasmatic
   H2O + Tolfenamic Acid M5A -> D-glucuronate + Tolfenamic Acid 1B  (periplasm)

168. Tolfenamic Acid M5B beta-glucuronidase  extracellular, periplasmatic
   H2O + Tolfenamic Acid M5B -> D-glucuronate + N-(2-Methyl-3-Chloro-5-Hydroxyphenyl)-Anthranilic Acid  (periplasm)

169. N-(2-Methyl-3-Chloro-5-Hydroxyphenyl)-Anthranilic Acid beta-glucuronidase  extracellular, periplasmatic
   H2O + N-(2-Methyl-3-Chloro-5-Hydroxyphenyl)-Anthranilic Acid -> D-glucuronate + H+ + Tolfenamic Acid 1B  (periplasm)

170. N-(2-Carboxy-3-Chlorophenyl)-Anthranilic Acid beta-glucuronidase  extracellular, periplasmatic
   H2O + N-(2-Carboxy-3-Chlorophenyl)-Anthranilic Acid -> D-glucuronate + H+ + Tolfenamic Acid 4  (periplasm)

171. N-(2-Methyl-3-Chloro-4-Metoxyphenyl)-Anthranilic Acid beta-glucuronidase  extracellular, periplasmatic
   H2O + N-(2-Methyl-3-Chloro-4-Metoxyphenyl)-Anthranilic Acid -> D-glucuronate + H+ + Tolfenamic Acid 1X  (periplasm)

172. Telmisartan Glucuronide beta-glucuronidase  extracellular, periplasmatic
   H2O + Telmisartan Glucuronide -> D-glucuronate + H+ + Telmisartan  (periplasm)

173. Tolcapone N-Acetyl Amino Glucuronide beta-glucuronidase  extracellular, periplasmatic
   H2O + Tolcapone N-Acetyl Amino Glucuronide -> D-glucuronate + Tolcapone N-Acetyl Amino Metabolite  (periplasm)

174. Tolcapone Amine Glucuronide beta-glucuronidase  extracellular, periplasmatic
   H2O + Tolcapone Amine Glucuronide -> D-glucuronate + Tolcapone Amine Derivative  (periplasm)

175. Tolcapone 3-Beta-D-Glucuronide beta-glucuronidase  extracellular, periplasmatic
   H2O + Tolcapone 3-Beta-D-Glucuronide -> D-glucuronate + Tolcapone  (periplasm)

176. Tempol 1-O-Glucuronide And 4-O-Glucoside beta-glucuronidase  extracellular, periplasmatic
   H2O + Tempol 1-O-Glucuronide And 4-O-Glucoside -> D-glucuronate + H+ + Tempol 4-O-Glucoside  (periplasm)

177. Tempol 4-O-Glucuronide beta-glucuronidase  extracellular, periplasmatic
   H2O + Tempol 4-O-Glucuronide -> D-glucuronate + H+ + Tempol Hydroxylamine  (periplasm)

178. thiomethyl-sulphoxide-acetaminophen-glucuronide beta-glucuronidase  extracellular, periplasmatic
   H2O + thiomethyl-sulphoxide-acetaminophen-glucuronide -> D-glucuronate + thiomethyl-sulphoxide-conjugate-acetaminophen  (periplasm)

179. Eltrombopag M3 (Glucuronide Conjugate) beta-glucuronidase  extracellular, periplasmatic
   2 S-Adenosyl-L-homocysteine [cytosol] + Eltrombopag M3 (Glucuronide Conjugate) [periplasm] + 4 H+ [cytosol] + 2 NADH [cytosol] -> 2 S-Adenosyl-L-methionine [cytosol] + D-glucuronate [periplasm] + 2 NAD+ [cytosol] + Sb-611855 (Intermediate Of M3) [periplasm]

180. glucuronide-conjugate of 3-methoxy-acetaminophen beta-glucuronidase  extracellular, periplasmatic
   S-Adenosyl-L-methionine [cytosol] + glucuronide-conjugate of 3-methoxy-acetaminophen [periplasm] + H2O [periplasm] -> 3-methoxy-acetaminophen [periplasm] + S-Adenosyl-L-homocysteine [cytosol] + D-glucuronate [periplasm] + H+ [periplasm]